One subsystem of Citrobacter_youngae_Metacyc (JunGeng/Microbiota-D3), a genome-scale metabolic model of Citrobacter youngae: 8 reactions and 13 genes.

1. isocitrate lyase, EC 4.1.3.1
   D-threo-isocitrate ⇌ glyoxylate + succinate  (system)
   Genes: WP_003031609.1

2. malate synthase;malate synthase G;Malate synthase G GlcB;malate synthase A, EC 2.3.3.9
   acetyl-CoA + glyoxylate + H2O → CoA + (S)-malate + H+  (system)
   Genes: WP_061067003.1

3. fumarase;fumarate hydratase;fumarase C;fumarase A;fumarase B, EC 4.2.1.2
   (S)-malate ⇌ fumarate + H2O  (system)
   Genes: fumD [WP_040233753.1] or WP_124021044.1 or WP_124021288.1 or WP_124021758.1

4. malate dehydrogenase;malate dehydrogenase (NAD-linked);malate dehydrogenase (NAD), EC 1.1.1.37
   (S)-malate + NAD+ ⇌ NADH + oxaloacetate + H+  (system)
   Genes: mdh [WP_040234161.1]

5. citrate synthase, EC 2.3.3.16, 2.3.3.1
   acetyl-CoA + oxaloacetate + H2O → citrate + CoA + H+  (system)
   Genes: prpC [WP_048212504.1] or WP_106671929.1

6. citrate hydro-lyase;citrate dehydratase;citrate hydro-lyase (cis-aconitate-forming);aconitase;aconitate hydratase;Cytoplasmic aconitate hydratase
   citrate ⇌ cis-aconitate + H2O  (system)
   Genes: acnB [WP_061067258.1] or WP_101742282.1

7. D-threo-isocitrate hydro-lyase (cis-aconitate-forming);aconitate hydratase;aconitase
   cis-aconitate + H2O ⇌ D-threo-isocitrate  (system)
   Genes: WP_101742282.1

8. succinyl-CoA synthetase (ADP-forming);succinate-CoA ligase;Succinyl-CoA ligase;succinyl-CoA ligase, EC 6.2.1.5
   ATP + CoA + succinate ⇌ ADP + phosphate + succinyl-CoA  (system)
   Genes: sucC [WP_003022927.1] or sucD [WP_003022929.1]

Genes: WP_003031609.1, fumD, WP_124021044.1, WP_124021288.1, WP_124021758.1, prpC, WP_106671929.1, WP_101742282.1, acnB, sucC, sucD, WP_061067003.1, mdh

Subsystem: TCA cycle V (2-oxoglutarate:ferredoxin oxidoreductase)